One subsystem of output_orthofinder_from_ec042 (PaulineGHG/aucomana), a genome-scale metabolic model of an organism or community that the file does not name: 3 reactions and 5 genes.

1. 2-keto-4-pentenoate hydratase
   (2Z)-2-hydroxypenta-2,4-dienoate + H2O => (S)-4-hydroxy-2-oxopentanoate  (cytosol)
   Genes: EcHS_A0414

2. 4-hydroxy-2-oxovalerate aldolase
   (S)-4-hydroxy-2-oxopentanoate <=> acetaldehyde + pyruvate  (cytosol)
   Genes: EcHS_A0416

3. aldehyde-alcohol dehydrogenase [includes: alcohol dehydrogenase; acetaldehyde dehydrogenase [acetylating]]
   acetaldehyde + CoA + NAD+ <=> acetyl-CoA + NADH + H+  (cytosol)
   Genes: (EcHS_A1350) or (EcHS_A0415) or (EcHS_A2584)

Subsystem: 2-hydroxypenta-2,4-dienoate degradation